L-aspartate degradation I in an organism or community that the file does not name
Subsystem of GCA_900106755.1 (dienerlab/2026_strain_course), a genome-scale metabolic model of an organism or community that the file does not name. It holds 7 reactions and 4 genes.

reaction | equation | compartment | EC | gene rule | PMID
rxn00260_c0: L-Aspartate:2-oxoglutarate aminotransferase | 2-Oxoglutarate + L-Aspartate <-> L-Glutamate + Oxaloacetate | cytosol | 2.6.1.1, 2.6.1.57, 2.6.1.27 | FNNN01000009_1_19 or FNNN01000012_1_46 or FNNN01000016_1_29 or FNNN01000024_1_76 | -
rxn00493_c0: L-Phenylalanine:2-oxoglutarate aminotransferase | 2-Oxoglutarate + L-Phenylalanine <-> L-Glutamate + Phenylpyruvate | cytosol | 2.6.1.1, 2.6.1.57, 2.6.1.27 | FNNN01000009_1_19 or FNNN01000012_1_46 or FNNN01000016_1_29 or FNNN01000024_1_76 | -
rxn00527_c0: L-Tyrosine:2-oxoglutarate aminotransferase | 2-Oxoglutarate + L-Tyrosine <-> L-Glutamate + p-hydroxyphenylpyruvate | cytosol | 2.6.1.1, 2.6.1.57, 2.6.1.27 | FNNN01000009_1_19 or FNNN01000012_1_46 or FNNN01000016_1_29 or FNNN01000024_1_76 | -
rxn00647_c0: L-Cysteine:2-oxoglutarate aminotransferase | 2-Oxoglutarate + L-Cysteine <-> L-Glutamate + Mercaptopyruvate | cytosol | 2.6.1.1, 2.6.1.57, 2.6.1.27 | FNNN01000009_1_19 or FNNN01000012_1_46 or FNNN01000016_1_29 or FNNN01000024_1_76 | -
rxn01757_c0: L-Cysteate:2-oxoglutarate aminotransferase | 2-Oxoglutarate + L-Cysteate <-> L-Glutamate + 3-Sulfopyruvate | cytosol | 2.6.1.1, 2.6.1.57, 2.6.1.27 | FNNN01000009_1_19 or FNNN01000012_1_46 or FNNN01000016_1_29 or FNNN01000024_1_76 | -
rxn01906_c0: 3-Sulfino-L-alanine:2-oxoglutarate aminotransferase | 2-Oxoglutarate + 3-Sulfinoalanine <-> L-Glutamate + 3-Sulfinopyruvate | cytosol | 2.6.1.1, 2.6.1.57, 2.6.1.27 | FNNN01000009_1_19 or FNNN01000012_1_46 or FNNN01000016_1_29 or FNNN01000024_1_76 | -
rxn15507_c0: L-erythro-4-Hydroxyglutamate:2-oxoglutarate aminotransferase | 2-Oxoglutarate + (2S,4R)-2-amino-4-hydroxypentanedioate <-> L-Glutamate + (2R)-2-hydroxy-4-oxopentanedioate | cytosol | 2.6.1.1, 2.6.1.57, 2.6.1.27 | FNNN01000009_1_19 or FNNN01000012_1_46 or FNNN01000016_1_29 or FNNN01000024_1_76 | -